Oxidative Phosphorylation in an organism or community that the file does not name
Subsystem of E. coli iJR904 (bioasp/meneco-pp), a genome-scale metabolic model of an organism or community that the file does not name. It holds 31 reactions.
The model file names no subsystems; reactions are grouped by the subsystem or pathway that their identifiers have in BiGG, VMH, KEGG or MetaCyc, so a group may be only a fragment of its pathway.

- ADP C10H12N5O10P2 [cytosol] + Phosphate [cytosol] + 4 H+ [periplasm] ⇌ ATP C10H12N5O13P3 [cytosol] + 3 H+ [cytosol] + H2O [cytosol]. ATP synthase (four protons for one ATP) (periplasm) (EC 3.6.3.14), no gene assigned.
- Gamma-butyrobetainyl-CoA + L-Carnitine ⇌ Gamma-butyrobetaine + L-Carnitinyl-CoA in the cytosol. Gamma-butyrobetainyl-CoA: carnitine CoA transferase (EC 2.8.3.21), no gene assigned.
- L-Carnitinyl-CoA ⇌ D-carnitinyl-CoA in the cytosol. Carnitine-CoA racemase (EC 5.1.1), no gene assigned.
- ATP C10H12N5O13P3 + CoA + L-Carnitine → ADP C10H12N5O10P2 + L-Carnitinyl-CoA + Phosphate in the cytosol. Carnitine-CoA Ligase, no gene assigned.
- ATP C10H12N5O13P3 + CoA + crn-D → ADP C10H12N5O10P2 + Phosphate + D-carnitinyl-CoA in the cytosol. D-Carnitine-CoA Ligase, no gene assigned.
- ATP C10H12N5O13P3 + CoA + Crotonobetaine → ADP C10H12N5O10P2 + Phosphate + Crotonobetainyl-CoA in the cytosol. Crotonobetaine-CoA Ligase, no gene assigned.
- 2 H+ [cytosol] + 0.5 O2 [cytosol] + Ubiquinol-8 [cytosol] → H2O [cytosol] + 2 H+ [periplasm] + Ubiquinone-8 [cytosol]. Cytochrome oxidase bd (ubiquinol-8: 2 protons) (periplasm), no gene assigned.
- 2 H+ [cytosol] + Ubiquinone-8 [cytosol] + Formate [periplasm] → CO2 [periplasm] + H+ [periplasm] + Ubiquinol-8 [cytosol]. Formate dehydrogenase (quinone-8) (periplasm), no gene assigned.
- Glycerol 3-phosphate + Ubiquinone-8 → Dihydroxyacetone phosphate + Ubiquinol-8 in the cytosol. Glycerol-3-phosphate dehydrogenase (ubiquinone-8), no gene assigned.
- lac-D + Ubiquinone-8 → Pyruvate + Ubiquinol-8 in the cytosol. D-lactate dehydrogenase, no gene assigned.
- 4 H+ [cytosol] + NADH [cytosol] + Ubiquinone-8 [cytosol] → NAD+ [cytosol] + 3 H+ [periplasm] + Ubiquinol-8 [cytosol]. NADH dehydrogenase (ubiquinone-8 & 3 protons) (periplasm) (EC 1.6.5.3), no gene assigned.
- H+ + NADH + Ubiquinone-8 → NAD+ + Ubiquinol-8 in the cytosol. NADH dehydrogenase (ubiquinone-8 ), no gene assigned.
- 2 O2 + Ubiquinol-8 → 2 H+ + 2 Superoxide anion + Ubiquinone-8 in the cytosol. Quinol monooxygenase (Ubiquinol-8), no gene assigned.
- Ubiquinone-8 + Succinate → Fumarate + Ubiquinol-8 in the cytosol. Succinate dehydrogenase (irreversible), no gene assigned.
- NADH [cytosol] + NADP+ [cytosol] + 2 H+ [periplasm] → 2 H+ [cytosol] + NADPH [cytosol] + NAD+ [cytosol]. NAD(P) transhydrogenase (periplasm) (EC 1.6.1.1), no gene assigned.
- 2 H+ [cytosol] + Menaquinol 8 [cytosol] + 0.5 O2 [cytosol] → Menaquinone 8 [cytosol] + H2O [cytosol] + 2 H+ [periplasm]. Cytochrome oxidase bd (menaquinol-8: 2 protons) (periplasm), no gene assigned.
- 2 H+ [cytosol] + Menaquinone 8 [cytosol] + Formate [periplasm] → Menaquinol 8 [cytosol] + CO2 [periplasm] + H+ [periplasm]. Formate Dehydrogenase (menaquinone-8) (periplasm), no gene assigned.
- Menaquinol 8 [cytosol] + Dimethyl sulfoxide [periplasm] → Dimethyl sulfide [periplasm] + Menaquinone 8 [cytosol] + H2O [periplasm]. Dimethyl sulfoxide reductase (Menaquinol 8) (periplasm), no gene assigned.
- Glycerol 3-phosphate + Menaquinone 8 → Menaquinol 8 + Dihydroxyacetone phosphate in the cytosol. Glycerol-3-phosphate dehydrogenase (menaquinone-8), no gene assigned.
- 2 H+ [cytosol] + Menaquinol 8 [cytosol] + Nitrate [cytosol] → Nitrite [cytosol] + Menaquinone 8 [cytosol] + H2O [cytosol] + 2 H+ [periplasm]. Nitrate reductase (Menaquinol-8) (periplasm), no gene assigned.
- 2 H+ [cytosol] + Hydrogen [cytosol] + Menaquinone 8 [cytosol] → Menaquinol 8 [cytosol] + 2 H+ [periplasm]. Hydrogenase (menaquinone8: 2 protons) (periplasm), no gene assigned.
- H+ + Menaquinol 8 + Trimethylamine N-oxide → Menaquinone 8 + H2O + Trimethylamine in the cytosol. Trimethylamine N-oxide reductase (menaquinol 8), no gene assigned.
- H+ + Menaquinone 8 + NADH → Menaquinol 8 + NAD+ in the cytosol. NADH dehydrogenase (menaquinone-8 & 0 protons), no gene assigned.
- Menaquinol 8 [cytosol] + H+ [periplasm] + Trimethylamine N-oxide [periplasm] → Menaquinone 8 [cytosol] + Trimethylamine [periplasm] + H2O [periplasm]. Trimethylamine N-oxide reductase (menaquinol 8) (periplasm), no gene assigned.
- 4 H+ [cytosol] + Menaquinone 8 [cytosol] + NADH [cytosol] → Menaquinol 8 [cytosol] + NAD+ [cytosol] + 3 H+ [periplasm]. NADH dehydrogenase (menaquinone-8 & 3 protons) (periplasm) (EC 1.6.5.3), no gene assigned.
- H+ + Menaquinone 8 + NADPH → NADP+ + Menaquinol 8 in the cytosol. NADPH Quinone Reductase (Menaquinone-8), no gene assigned.
- 2-Demethylmenaquinol 8 [cytosol] + Dimethyl sulfoxide [periplasm] → Dimethyl sulfide [periplasm] + 2-Demethylmenaquinone 8 [cytosol] + H2O [periplasm]. Dimethyl sulfoxide reductase (Demethylmenaquinol 8) (periplasm), no gene assigned.
- 2-Demethylmenaquinone 8 + Glycerol 3-phosphate → 2-Demethylmenaquinol 8 + Dihydroxyacetone phosphate in the cytosol. Glycerol-3-phosphate dehydrogenase (demethylmenaquinone-8) (EC 1.1.99.5), no gene assigned.
- 2-Demethylmenaquinol 8 + H+ + Trimethylamine N-oxide → H2O + Trimethylamine + 2-Demethylmenaquinone 8 in the cytosol. Trimethylamine N-oxide reductase (demethylmenaquinol 8), no gene assigned.
- 2-Demethylmenaquinone 8 + H+ + NADPH → 2-Demethylmenaquinol 8 + NADP+ in the cytosol. NADPH Quinone Reductase (2-Demethylmenaquinone-8), no gene assigned.
- 2-Demethylmenaquinol 8 [cytosol] + H+ [periplasm] + Trimethylamine N-oxide [periplasm] → Trimethylamine [periplasm] + 2-Demethylmenaquinone 8 [cytosol] + H2O [periplasm]. Trimethylamine N-oxide reductase (demethylmenaquinol 8) (periplasm), no gene assigned.